# Fatty acid metabolism - Methylophilus medardicus
KEGG pathway mmec01212
Organism: Methylophilus medardicus (Prokaryotes > Bacteria > Betaproteobacteria > Methylophilus)
The steps and any description are KEGG's general ones. This genome's genes are matched to them by orthology.
Only part of this genome's gene assignments is listed here.
Class: Pathway map

Fatty acid biosynthesis, elongation (module M00083, complete in this genome):
1. Acetyl-[acyl-carrier protein] + Malonyl-[acyl-carrier protein] => Acetoacetyl-[acp]. Acetyl-[acyl-carrier protein] + Malonyl-[acyl-carrier protein] <=> Acetoacetyl-[acp] + CO2 + Acyl-carrier protein (R04355, EC 2.3.1.179, 2.3.1.41). Catalysed by 3-oxoacyl-[acyl-carrier-protein] synthase I: fabB (FIU01_05245); 3-oxoacyl-[acyl-carrier-protein] synthase II: fabF (FIU01_05785).
2. Acetoacetyl-[acp] => (3R)-3-Hydroxybutanoyl-[acyl-carrier protein]. (3R)-3-Hydroxybutanoyl-[acyl-carrier protein] + NADP+ <=> Acetoacetyl-[acp] + NADPH + H+ (R04533, EC 1.1.1.100). Catalysed by 3-oxoacyl-[acyl-carrier protein] reductase: fabG (FIU01_05775).
3. (3R)-3-Hydroxybutanoyl-[acyl-carrier protein] => But-2-enoyl-[acyl-carrier protein]. (3R)-3-Hydroxybutanoyl-[acyl-carrier protein] <=> But-2-enoyl-[acyl-carrier protein] + H2O (R04428, EC 4.2.1.59). Catalysed by 3-hydroxyacyl-[acyl-carrier protein] dehydratase / trans-2-decenoyl-[acyl-carrier protein] isomerase: fabA (FIU01_05240); 3-hydroxyacyl-[acyl-carrier-protein] dehydratase: fabZ (FIU01_04565).
4. But-2-enoyl-[acyl-carrier protein] => Butyryl-[acp]. Reaction R04429 or R04430.
5. Butyryl-[acp] + Malonyl-[acyl-carrier protein] => 3-Oxohexanoyl-[acp]. Butyryl-[acp] + Malonyl-[acyl-carrier protein] <=> 3-Oxohexanoyl-[acp] + CO2 + Acyl-carrier protein (R04952, EC 2.3.1.179, 2.3.1.41). Catalysed by 3-oxoacyl-[acyl-carrier-protein] synthase I: fabB; 3-oxoacyl-[acyl-carrier-protein] synthase II: fabF.
6. 3-Oxohexanoyl-[acp] => (3R)-3-Hydroxyhexanoyl-[acyl-carrier protein]. (3R)-3-Hydroxyhexanoyl-[acyl-carrier protein] + NADP+ <=> 3-Oxohexanoyl-[acp] + NADPH + H+ (R04953, EC 1.1.1.100). Catalysed by 3-oxoacyl-[acyl-carrier protein] reductase: fabG.
7. (3R)-3-Hydroxyhexanoyl-[acyl-carrier protein] => trans-Hex-2-enoyl-[acp]. (3R)-3-Hydroxyhexanoyl-[acyl-carrier protein] <=> trans-Hex-2-enoyl-[acp] + H2O (R04954, EC 4.2.1.59). Catalysed by 3-hydroxyacyl-[acyl-carrier protein] dehydratase / trans-2-decenoyl-[acyl-carrier protein] isomerase: fabA; 3-hydroxyacyl-[acyl-carrier-protein] dehydratase: fabZ.
8. trans-Hex-2-enoyl-[acp] => Hexanoyl-[acp]. Reaction R04955 or R04956.
9. Hexanoyl-[acp] + Malonyl-[acyl-carrier protein] => 3-Oxooctanoyl-[acp]. Hexanoyl-[acp] + Malonyl-[acyl-carrier protein] <=> 3-Oxooctanoyl-[acp] + CO2 + Acyl-carrier protein (R04957, EC 2.3.1.179, 2.3.1.41). Catalysed by 3-oxoacyl-[acyl-carrier-protein] synthase I: fabB; 3-oxoacyl-[acyl-carrier-protein] synthase II: fabF.
10. 3-Oxooctanoyl-[acp] => (3R)-3-Hydroxyoctanoyl-[acyl-carrier protein]. (3R)-3-Hydroxyoctanoyl-[acyl-carrier protein] + NADP+ <=> 3-Oxooctanoyl-[acp] + NADPH + H+ (R04536, EC 1.1.1.100). Catalysed by 3-oxoacyl-[acyl-carrier protein] reductase: fabG.
11. (3R)-3-Hydroxyoctanoyl-[acyl-carrier protein] => trans-Oct-2-enoyl-[acp]. (3R)-3-Hydroxyoctanoyl-[acyl-carrier protein] <=> trans-Oct-2-enoyl-[acp] + H2O (R04537, EC 4.2.1.59). Catalysed by 3-hydroxyacyl-[acyl-carrier protein] dehydratase / trans-2-decenoyl-[acyl-carrier protein] isomerase: fabA; 3-hydroxyacyl-[acyl-carrier-protein] dehydratase: fabZ.
12. trans-Oct-2-enoyl-[acp] => Octanoyl-[acp]. Reaction R04958 or R04959.
13. Octanoyl-[acp] + Malonyl-[acyl-carrier protein] => 3-Oxodecanoyl-[acp]. Octanoyl-[acp] + Malonyl-[acyl-carrier protein] <=> 3-Oxodecanoyl-[acp] + CO2 + Acyl-carrier protein (R04960, EC 2.3.1.179, 2.3.1.41). Catalysed by 3-oxoacyl-[acyl-carrier-protein] synthase I: fabB; 3-oxoacyl-[acyl-carrier-protein] synthase II: fabF.
14. 3-Oxodecanoyl-[acp] => (3R)-3-Hydroxydecanoyl-[acyl-carrier protein]. (3R)-3-Hydroxydecanoyl-[acyl-carrier protein] + NADP+ <=> 3-Oxodecanoyl-[acp] + NADPH (R04534, EC 1.1.1.100). Catalysed by 3-oxoacyl-[acyl-carrier protein] reductase: fabG.
15. (3R)-3-Hydroxydecanoyl-[acyl-carrier protein] => trans-Dec-2-enoyl-[acp]. (3R)-3-Hydroxydecanoyl-[acyl-carrier protein] <=> trans-Dec-2-enoyl-[acp] + H2O (R04535, EC 4.2.1.59). Catalysed by 3-hydroxyacyl-[acyl-carrier protein] dehydratase / trans-2-decenoyl-[acyl-carrier protein] isomerase: fabA; 3-hydroxyacyl-[acyl-carrier-protein] dehydratase: fabZ.
16. trans-Dec-2-enoyl-[acp] => Decanoyl-[acp]. Reaction R04961 or R04962.
17. Decanoyl-[acp] + Malonyl-[acyl-carrier protein] => 3-Oxododecanoyl-[acp]. Decanoyl-[acp] + Malonyl-[acyl-carrier protein] <=> 3-Oxododecanoyl-[acp] + CO2 + Acyl-carrier protein (R04963, EC 2.3.1.179, 2.3.1.41). Catalysed by 3-oxoacyl-[acyl-carrier-protein] synthase I: fabB; 3-oxoacyl-[acyl-carrier-protein] synthase II: fabF.
18. 3-Oxododecanoyl-[acp] => (3R)-3-Hydroxydodecanoyl-[acyl-carrier protein]. (3R)-3-Hydroxydodecanoyl-[acyl-carrier protein] + NADP+ <=> 3-Oxododecanoyl-[acp] + NADPH + H+ (R04964, EC 1.1.1.100). Catalysed by 3-oxoacyl-[acyl-carrier protein] reductase: fabG.
19. (3R)-3-Hydroxydodecanoyl-[acyl-carrier protein] => trans-Dodec-2-enoyl-[acp]. (3R)-3-Hydroxydodecanoyl-[acyl-carrier protein] <=> trans-Dodec-2-enoyl-[acp] + H2O (R04965, EC 4.2.1.59). Catalysed by 3-hydroxyacyl-[acyl-carrier protein] dehydratase / trans-2-decenoyl-[acyl-carrier protein] isomerase: fabA; 3-hydroxyacyl-[acyl-carrier-protein] dehydratase: fabZ.
20. trans-Dodec-2-enoyl-[acp] => Dodecanoyl-[acyl-carrier protein]. Reaction R04724 or R04725.
21. Dodecanoyl-[acyl-carrier protein] + Malonyl-[acyl-carrier protein] => 3-Oxotetradecanoyl-[acp]. Dodecanoyl-[acyl-carrier protein] + Malonyl-[acyl-carrier protein] <=> 3-Oxotetradecanoyl-[acp] + CO2 + Acyl-carrier protein (R04726, EC 2.3.1.179, 2.3.1.41). Catalysed by 3-oxoacyl-[acyl-carrier-protein] synthase I: fabB; 3-oxoacyl-[acyl-carrier-protein] synthase II: fabF.
22. 3-Oxotetradecanoyl-[acp] => (3R)-3-Hydroxytetradecanoyl-[acyl-carrier protein]. (3R)-3-Hydroxytetradecanoyl-[acyl-carrier protein] + NADP+ <=> 3-Oxotetradecanoyl-[acp] + NADPH + H+ (R04566, EC 1.1.1.100). Catalysed by 3-oxoacyl-[acyl-carrier protein] reductase: fabG.
23. (3R)-3-Hydroxytetradecanoyl-[acyl-carrier protein] => trans-Tetradec-2-enoyl-[acp]. (3R)-3-Hydroxytetradecanoyl-[acyl-carrier protein] <=> trans-Tetradec-2-enoyl-[acp] + H2O (R04568, EC 4.2.1.59). Catalysed by 3-hydroxyacyl-[acyl-carrier protein] dehydratase / trans-2-decenoyl-[acyl-carrier protein] isomerase: fabA; 3-hydroxyacyl-[acyl-carrier-protein] dehydratase: fabZ.
24. trans-Tetradec-2-enoyl-[acp] => Tetradecanoyl-[acp]. Reaction R04966 or R04967.
25. Tetradecanoyl-[acp] + Malonyl-[acyl-carrier protein] => 3-Oxohexadecanoyl-[acp]. Tetradecanoyl-[acp] + Malonyl-[acyl-carrier protein] <=> 3-Oxohexadecanoyl-[acp] + CO2 + Acyl-carrier protein (R04968, EC 2.3.1.179, 2.3.1.41). Catalysed by 3-oxoacyl-[acyl-carrier-protein] synthase I: fabB; 3-oxoacyl-[acyl-carrier-protein] synthase II: fabF.
26. 3-Oxohexadecanoyl-[acp] => (3R)-3-Hydroxypalmitoyl-[acyl-carrier protein]. (3R)-3-Hydroxypalmitoyl-[acyl-carrier protein] + NADP+ <=> 3-Oxohexadecanoyl-[acp] + NADPH + H+ (R04543, EC 1.1.1.100). Catalysed by 3-oxoacyl-[acyl-carrier protein] reductase: fabG.
27. (3R)-3-Hydroxypalmitoyl-[acyl-carrier protein] => trans-Hexadec-2-enoyl-[acp]. (3R)-3-Hydroxypalmitoyl-[acyl-carrier protein] <=> trans-Hexadec-2-enoyl-[acp] + H2O (R04544, EC 4.2.1.59). Catalysed by 3-hydroxyacyl-[acyl-carrier protein] dehydratase / trans-2-decenoyl-[acyl-carrier protein] isomerase: fabA; 3-hydroxyacyl-[acyl-carrier-protein] dehydratase: fabZ.
28. trans-Hexadec-2-enoyl-[acp] => Hexadecanoyl-[acp]. Reaction R04969 or R04970.

Further reactions:
  Acetyl-CoA => Malonyl-CoA. ATP + Acetyl-CoA + HCO3- <=> ADP + Orthophosphate + Malonyl-CoA (R00742, EC 6.4.1.2). Catalysed by acetyl-CoA carboxylase, biotin carboxylase subunit: accC (FIU01_11965); acetyl-CoA carboxylase carboxyl transferase subunit alpha: FIU01_05805; acetyl-CoA carboxylase carboxyl transferase subunit beta: FIU01_06690.
  Malonyl-CoA => Malonyl-[acyl-carrier protein]. Malonyl-CoA + Acyl-carrier protein <=> CoA + Malonyl-[acyl-carrier protein] (R01626, EC 2.3.1.39). Catalysed by [acyl-carrier-protein] S-malonyltransferase: fabD (FIU01_05770).
  Hexadecanoyl-[acp] => 3-Oxostearoyl-[acp]. Hexadecanoyl-[acp] + Malonyl-[acyl-carrier protein] <=> 3-Oxostearoyl-[acp] + Acyl-carrier protein + CO2 (R07762, EC 2.3.1.179, 2.3.1.41). Catalysed by 3-oxoacyl-[acyl-carrier-protein] synthase I: fabB; 3-oxoacyl-[acyl-carrier-protein] synthase II: fabF.
  3-Oxostearoyl-[acp] => (3R)-3-Hydroxyoctadecanoyl-[acyl-carrier protein]. 3-Oxostearoyl-[acp] + NADPH + H+ <=> (3R)-3-Hydroxyoctadecanoyl-[acyl-carrier protein] + NADP+ (R07763, EC 1.1.1.100). Catalysed by 3-oxoacyl-[acyl-carrier protein] reductase: fabG.
  (3R)-3-Hydroxyoctadecanoyl-[acyl-carrier protein] => (2E)-Octadecenoyl-[acp]. (3R)-3-Hydroxyoctadecanoyl-[acyl-carrier protein] <=> (2E)-Octadecenoyl-[acp] + H2O (R07764, EC 2.3.1.-, 4.2.1.-). Catalysed by 3-hydroxyacyl-[acyl-carrier-protein] dehydratase: fabZ.

Modules complete in this genome:
  Fatty acid biosynthesis, elongation (M00083)
